EMBL GEMs Sphingomonas phyllosphaerae 5 2: Tyrosine metabolism
Organism: Sphingomonas phyllosphaerae 5 2
8 reactions and 4 genes.
The model file names no subsystems; reactions are grouped by the subsystem or pathway that their identifiers have in BiGG, VMH, KEGG or MetaCyc, so a group may be only a fragment of its pathway.

- 3-(4-Hydroxyphenyl)pyruvate + O2 -> CO2 + Homogentisate in the cytosol. 4 Hydroxyphenylpyruvateoxygen oxidoreductase (EC 1.13.11.27), encoded by WP_022686464.1.
- O2 + Homogentisate -> H+ + 4 Maleylacetoacetate in the cytosol. Homogentisateoxygen 1 2 oxidoreductase  decyclizing (EC 1.13.11.5), encoded by WP_022686465.1.
- 4 Maleylacetoacetate -> 4 Fumarylacetoacetate in the cytosol. Maleylacetoacetate isomerase (EC 5.2.1.2), encoded by WP_022685174.1.
- H2O + 4 Fumarylacetoacetate -> Acetoacetate + Fumarate + H+ in the cytosol. Fumarylacetoacetase (EC 3.7.1.2), no gene assigned.
- H2O + NAD+ + 2-Hydroxy-5-carboxymethylmuconate-Semialdehyde -> 2 H+ + NADH + 5-Carboxymethyl-2-hydroxymuconate in the cytosol. 4 carboxy 2 hydroxymuconate 6 semialdehyde dehydrogenase (EC 1.2.1.60), no gene assigned.
- 5-Carboxymethyl-2-hydroxymuconate -> 5-Carboxy-2-oxohept-3-enedioate in the cytosol. 5 carboxymethyl 2 hydroxymuconate delta isomerase (EC 5.3.3.10), no gene assigned.
- H+ + 5-Carboxy-2-oxohept-3-enedioate -> CO2 + 2-Hydroxyhepta-2-4-dienedioate in the cytosol. 5 carboxy 2 oxohept 3 enedioate decarboxylation, no gene assigned.
- 2-Hydroxyhepta-2-4-dienedioate <-> 2-Oxohept-3-ene-1,7-dioate in the cytosol. 2-hydroxyhepta-2,4-diene-1,7-dioate isomerase, encoded by WP_022686772.1.

Genes: WP_022686464.1, WP_022686465.1, WP_022686772.1, WP_022685174.1